Sucrose utilization in Staphylococcus aureus subsp. aureus N315
Subsystem of Staphylococcus_aureus_subsp._aureus_N315_SEED_model (yw595/SEED), a genome-scale metabolic model of Staphylococcus aureus subsp. aureus N315. It holds 3 reactions and 2 genes.

reaction | equation | compartment | EC | gene rule | PMID
rxn01737_2: Raffinose fructohydrolase | H2O + Melitose ⇌ D-Fructose + Melibiose | cytosol | 3.2.1.26 | peg.1911 | -
rxn00547_2: ATP:D-fructose 6-phosphotransferase | ATP + D-Fructose ⇌ ADP + D-fructose-6-phosphate | cytosol | 2.7.1.1 | peg.1910 | -
rxn02760_2: Sucrose 6-phosphate fructohydrolase | H2O + 6-Phosphosucrose ⇌ D-glucose-6-phosphate + D-Fructose | cytosol | 3.2.1.26 | peg.1911 | -